One subsystem of iCEL1314 (Mouse-GEM), a genome-scale metabolic model of an organism that the file does not name: 3 reactions and 8 genes.

1. RCC0142, EC 2.8.1.7, 2.7.7.80, 2.8.1.11, 2.8.1.12
   H2O + 2 ATP + 2 L-Cysteine + Cyclic pyranopterin monophosphate + 2 Reduced thioredoxin -> 4 H+ + 2 L-Alanine + 2 AMP + 2 Diphosphate + Molybdopterin + 2 Oxidized thioredoxin  (cytosol)
   Genes: B0205.6 and moc-3 and (T27A3.6 and K10D2.7)

2. RCC0143, EC 2.7.7.75, 2.10.1.1
   2 H+ + ATP + Molybdopterin + Molybdate -> H2O + AMP + Diphosphate + Adenylated molybdopterin  (cytosol)
   Genes: lin-46 or moc-1 or moc-2

3. DMN0024
   Adenylated molybdopterin ->  (cytosol)
   Genes: NA

Subsystem: Molybdenum cofactor biosynthesis